# De Novo Triacylglycerol Biosynthesis TG(20:0/20:5(5Z,8Z,11Z,14Z,17Z)/18:3(9Z,12Z,15Z)) (PW154676)

Organism: Bos taurus
Category: Metabolic
Propagated by homology from PW020301

## Description
A triglyceride (TG, triacylglycerol, TAG, or triacylglyceride) is an ester derived from glycerol and three fatty acids. Triglycerides are the main constituents of body fat in humans and other animals, as well as vegetable fat. They are also present in the blood to enable the bidirectional transference of adipose fat and blood glucose from the liver, and are a major component of human skin oils. (Wikipedia) De novo biosynthesis of triglycerides is also known as the phosphatidic acid pathway, and it is mainly associated with the liver and adipose tissue. All membrane-localized enzymes are coloured dark green in the image. First, dihydroxyacetone phosphate (or glycerone phosphate) from glycolysis is used by the cytosolic enzyme glycerol-3-phosphate dehydrogenase [NAD(+)] to synthesize sn-glycerol 3-phosphate. Second, the mitochondrial outer membrane enzyme glycerol-3-phosphate acyltransferase esterifies an acyl-group to the sn-1 position of sn-glycerol 3-phosphate to form 1-acyl-sn-glycerol 3-phosphate (lysophosphatidic acid or LPA). The next three steps are localized to the endoplasmic reticulum membrane. The enzyme 1-acyl-sn-glycerol-3-phosphate acyltransferase converts LPA into phosphatidic acid (1,2-diacyl-sn-glycerol 3-phosphate) by esterifying an acyl-group to the sn-2 position of the glycerol backbone. Next, magnesium-dependent phosphatidate phosphatase catalyzes the conversion of phosphatidic acid into diacylglycerol. Last, the enzyme diacylglycerol O-acyltransferase synthesizes triacylglycerol from diacylglycerol and a fatty acyl-CoA.

## Reactions among these elements
1. Dihydroxyacetone phosphate + NADH => Glycerol 3-phosphate + NAD; catalyst: Glycerol-3-phosphate dehydrogenase [NAD(+)], cytoplasmic (GPD1)
2. Eicosanoyl-CoA + Glycerol 3-phosphate => Coenzyme A + LysoPA(20:0/0:0); catalyst: Glycerol-3-phosphate acyltransferase (GNPAT)
3. LysoPA(20:0/0:0) + Eicosapentaenoyl-CoA => Coenzyme A + PA(20:0/20:5(5Z,8Z,11Z,14Z,17Z)); catalyst: 1-Acyl-sn-glycerol-3-phosphate acyltransferase (AGPAT1)
4. PA(20:0/20:5(5Z,8Z,11Z,14Z,17Z)) + Water => DG(20:0/20:5(5Z,8Z,11Z,14Z,17Z)/0:0) + Phosphate; catalyst: Phosphatidate phosphatase
5. DG(20:0/20:5(5Z,8Z,11Z,14Z,17Z)/0:0) + α-Linolenoyl-CoA => TG(20:0/20:5(5Z,8Z,11Z,14Z,17Z)/18:3(9Z,12Z,15Z)) + Coenzyme A; catalyst: Diacylglycerol O-acyltransferase

## Proteins
Glycerol-3-phosphate dehydrogenase [NAD(+)], cytoplasmic (GPD1, Q5EA88)

## Metabolites
Coenzyme A; DG(20:0/20:5(5Z,8Z,11Z,14Z,17Z)/0:0); Dihydroxyacetone phosphate; Eicosanoyl-CoA; Eicosapentaenoyl-CoA; Glycerol 3-phosphate; Hydrogen Ion; LysoPA(20:0/0:0); NAD; NADH; PA(20:0/20:5(5Z,8Z,11Z,14Z,17Z)); Phosphate; TG(20:0/20:5(5Z,8Z,11Z,14Z,17Z)/18:3(9Z,12Z,15Z)); Water; α-Linolenoyl-CoA